AGORA2 Cutibacterium acnes SK187: Transport, extracellular (part 3 of 3)
Organism: Cutibacterium acnes SK187
464 reactions and 117 genes.

302. beta-glucuronidase reaction product export Metronidazole
   Metronidazole [cytosol] => Metronidazole [extracellular space]

303. Nicotinic acid transport by proton symport reversible
   H+ [cytosol] + Nicotinate [cytosol] <=> H+ [extracellular space] + Nicotinate [extracellular space]

304. Sodium Proton Antiporter (H:Na Is 1:1)
   H+ [extracellular space] + Sodium [cytosol] <=> H+ [cytosol] + Sodium [extracellular space]
   Genes: HMPREF1034_RS09235

305. Transport of Ammonium ion, EC 3.2.1.18
   Ammonium [extracellular space] <=> Ammonium [cytosol]

306. nitrate transport in via nitrite antiport
   Nitrite [cytosol] + Nitrate [extracellular space] => Nitrite [extracellular space] + Nitrate [cytosol]
   Genes: 686659.3.546_9.peg

307. transport of D-Glucuronate Nisoldipine (M5) Glucuronide
   Nisoldipine (M5) Glucuronide [extracellular space] => Nisoldipine (M5) Glucuronide [cytosol]
   Genes: 686659.3.51_58.peg

308. beta-glucuronidase reaction product export Nisoldipine (M5)
   Nisoldipine (M5) [cytosol] => Nisoldipine (M5) [extracellular space]

309. transport of D-Glucuronate Norverapamil Glucuronide
   Norverapamil Glucuronide [extracellular space] => Norverapamil Glucuronide [cytosol]
   Genes: 686659.3.51_58.peg

310. beta-glucuronidase reaction product export Norverapamil
   Norverapamil [cytosol] => Norverapamil [extracellular space]

311. transport of D-Glucuronate N-Hydroxylated Phenacetin Glucuronide
   N-Hydroxylated Phenacetin Glucuronide [extracellular space] => N-Hydroxylated Phenacetin Glucuronide [cytosol]
   Genes: 686659.3.51_58.peg

312. beta-glucuronidase reaction product export N-Hydroxylated Phenacetin
   N-Hydroxylated Phenacetin [cytosol] => N-Hydroxylated Phenacetin [extracellular space]

313. O2 transport in via diffusion
   O2 [extracellular space] => O2 [cytosol]

314. transport of D-Glucuronate O-Desmethylepigalantamine Glucuronide
   O-Desmethylepigalantamine Glucuronide [extracellular space] => O-Desmethylepigalantamine Glucuronide [cytosol]
   Genes: 686659.3.51_58.peg

315. beta-glucuronidase reaction product export O-Desmethylepigalantamine
   O-Desmethylepigalantamine [cytosol] => O-Desmethylepigalantamine [extracellular space]

316. transport of D-Glucuronate O-Desmethylgalantamine Glucuronide
   O-Desmethylgalantamine Glucuronide [extracellular space] => O-Desmethylgalantamine Glucuronide [cytosol]
   Genes: 686659.3.51_58.peg

317. beta-glucuronidase reaction product export O-Desmethylgalantamine
   O-Desmethylgalantamine [cytosol] => O-Desmethylgalantamine [extracellular space]

318. transport of D-Glucuronate Etravarine Monohydroxylated Glucuronide (M7)
   Etravarine Monohydroxylated Glucuronide (M7) [extracellular space] => Etravarine Monohydroxylated Glucuronide (M7) [cytosol]
   Genes: 686659.3.51_58.peg

319. beta-glucuronidase reaction product export Etravarine Monohydroxylated (M1  M2  M3)
   Etravarine Monohydroxylated (M1, M2, M3) [cytosol] => Etravarine Monohydroxylated (M1, M2, M3) [extracellular space]

320. transport of D-Glucuronate Phenobarbital O-Glucuronide
   Phenobarbital O-Glucuronide [extracellular space] => Phenobarbital O-Glucuronide [cytosol]
   Genes: 686659.3.51_58.peg

321. beta-glucuronidase reaction product export P-Hydroxyphenobarbital
   P-Hydroxyphenobarbital [cytosol] => P-Hydroxyphenobarbital [extracellular space]

322. Oxalate secretion by diffusion
   oxalate(2-) [cytosol] => oxalate(2-) [extracellular space]

323. Lead (Pb+2) ABC transporter
   ATP [cytosol] + H2O [cytosol] + Lead [cytosol] => ADP [cytosol] + H+ [cytosol] + Lead [extracellular space] + phosphate [cytosol]
   Genes: HMPREF1034_RS01795 or HMPREF1034_RS02890

324. L-phenylalanine reversible transport via proton symport
   H+ [extracellular space] + L-phenylalanine [extracellular space] <=> H+ [cytosol] + L-phenylalanine [cytosol]
   Genes: 686659.3.1013_17.peg or 686659.3.1465_17.peg

325. transport of D-Glucuronate 3-(3-hydroxyphenyl)propionate glucuronide
   3-(3-Hydroxyphenyl)Propionate Glucuronide [extracellular space] => 3-(3-Hydroxyphenyl)Propionate Glucuronide [cytosol]
   Genes: 686659.3.51_58.peg

326. beta-glucuronidase reaction product export 3-(3-hydroxyphenyl)propionate
   p-hydroxyphenylpropionic acid [cytosol] => p-hydroxyphenylpropionic acid [extracellular space]

327. transport of D-Glucuronate Phenacetin Glucuronide
   Phenacetin Glucuronide [extracellular space] => Phenacetin Glucuronide [cytosol]
   Genes: 686659.3.51_58.peg

328. pimelate transport via diffusion, reversible
   Pimelate [extracellular space] <=> Pimelate [cytosol]

329. phosphate transport via ABC system, EC 3.6.3.27
   ATP [cytosol] + H2O [cytosol] + phosphate [extracellular space] => ADP [cytosol] + H+ [cytosol] + 2 phosphate [cytosol]
   Genes: HMPREF1034_RS08775 and HMPREF1034_RS08780 and HMPREF1034_RS08785 and HMPREF1034_RS08770

330. Transport of Orthophosphate, EC 3.2.1.18
   H+ [extracellular space] + phosphate [extracellular space] <=> H+ [cytosol] + phosphate [cytosol]
   Genes: HMPREF1034_RS03440

331. Pantothenate sodium symporter
   Sodium [extracellular space] + (R)-Pantothenate [extracellular space] => Sodium [cytosol] + (R)-Pantothenate [cytosol]

332. Propionate transport via proton symport reversible
   H+ [cytosol] + Propionate [cytosol] <=> H+ [extracellular space] + Propionate [extracellular space]

333. Diphosphate exporter
   Diphosphate [cytosol] => Diphosphate [extracellular space]
   Genes: HMPREF1034_RS03440

334. transport of D-Glucuronate Probenecid Acyl Beta-D-Glucuronide
   Probenecid Acyl Beta-D-Glucuronide [extracellular space] => Probenecid Acyl Beta-D-Glucuronide [cytosol]
   Genes: 686659.3.51_58.peg

335. beta-glucuronidase reaction product export Probenecid
   Probenecid [cytosol] => Probenecid [extracellular space]

336. transport of D-Glucuronate Prontosil Glucuronide
   Prontosil Glucuronide [extracellular space] => Prontosil Glucuronide [cytosol]
   Genes: 686659.3.51_58.peg

337. beta-glucuronidase reaction product export Prontosil
   Prontosil [cytosol] => Prontosil [extracellular space]

338. transport of D-Glucuronate Propranolol Glucuronide
   Propranolol Glucuronide [extracellular space] => Propranolol Glucuronide [cytosol]
   Genes: 686659.3.51_58.peg

339. beta-glucuronidase reaction product export Propranolol
   Propranolol [cytosol] => Propranolol [extracellular space]

340. L-proline transport via ABC system
   ATP [cytosol] + H2O [cytosol] + L-proline [extracellular space] => ADP [cytosol] + H+ [cytosol] + phosphate [cytosol] + L-proline [cytosol]
   Genes: (HMPREF1034_RS00395 or HMPREF1034_RS08490) or HMPREF1034_RS08505

341. transport of D-Glucuronate Paroxetine Mii Glucuronide
   Paroxetine Mii Glucuronide [extracellular space] => Paroxetine Mii Glucuronide [cytosol]
   Genes: 686659.3.51_58.peg

342. beta-glucuronidase reaction product export Paroxetine Mii
   Paroxetine Mii [cytosol] => Paroxetine Mii [extracellular space]

343. transport of D-Glucuronate Paroxetine Mi Glucuronide
   Paroxetine Mi Glucuronide [extracellular space] => Paroxetine Mi Glucuronide [cytosol]
   Genes: 686659.3.51_58.peg

344. beta-glucuronidase reaction product export Paroxetine Mi
   Paroxetine Mi [cytosol] => Paroxetine Mi [extracellular space]

345. transport of D-Glucuronate pitavastatin-glucuronide
   pitavastatin-glucuronide [extracellular space] => pitavastatin-glucuronide [cytosol]
   Genes: 686659.3.51_58.peg

346. beta-glucuronidase reaction product export pitavastatin
   pitavastatin [cytosol] => pitavastatin [extracellular space]

347. transport of D-Glucuronate pravastatin glucuronide
   pravastatin glucuronide [extracellular space] => pravastatin glucuronide [cytosol]
   Genes: 686659.3.51_58.peg

348. beta-glucuronidase reaction product export pravastatin
   pravastatin [cytosol] => pravastatin [extracellular space]

349. Pyridoxine transport via ECF transporter
   ATP [cytosol] + H2O [cytosol] + Pyridoxine [extracellular space] => ADP [cytosol] + H+ [cytosol] + phosphate [cytosol] + Pyridoxine [cytosol]

350. transport of D-Glucuronate Lactam N-Glucuronide Of R406
   Lactam N-Glucuronide Of R406 [extracellular space] => Lactam N-Glucuronide Of R406 [cytosol]
   Genes: 686659.3.51_58.peg

351. beta-glucuronidase reaction product export R406
   R406 [cytosol] => R406 [extracellular space]

352. transport of D-Glucuronate Glucuronide R529
   Glucuronide R529 [extracellular space] => Glucuronide R529 [cytosol]
   Genes: 686659.3.51_58.peg

353. beta-glucuronidase reaction product export R529
   R529 [cytosol] => R529 [extracellular space]

354. Transport of regorafenib-glucuronide
   regorafenib-N-ß-glucuronide [extracellular space] => regorafenib-N-ß-glucuronide [cytosol]
   Genes: 686659.3.51_58.peg

355. beta-glucuronidase reaction product export regorafenib
   Regorafenib [cytosol] => Regorafenib [extracellular space]

356. transport of D-Glucuronate Repaglinide Acyl-Beta-D-Glucuronide
   Repaglinide Acyl-Beta-D-Glucuronide [extracellular space] => Repaglinide Acyl-Beta-D-Glucuronide [cytosol]
   Genes: 686659.3.51_58.peg

357. beta-glucuronidase reaction product export Repaglinide
   Repaglinide [cytosol] => Repaglinide [extracellular space]

358. transport of D-Glucuronate SKF 104557 Carbamyl Glucuronide
   SKF 104557 Carbamyl Glucuronide [extracellular space] => SKF 104557 Carbamyl Glucuronide [cytosol]
   Genes: 686659.3.51_58.peg

359. beta-glucuronidase reaction product export SKF 104557  (N-Despropyl Ropinirole)
   SKF 104557 (N-Despropyl Ropinirole) [cytosol] => SKF 104557 (N-Despropyl Ropinirole) [extracellular space]

360. transport of D-Glucuronate SKF 96990 Glucuronide
   SKF 96990 Glucuronide [extracellular space] => SKF 96990 Glucuronide [cytosol]
   Genes: 686659.3.51_58.peg

361. beta-glucuronidase reaction product export SKF 96990
   SKF 96990 [cytosol] => SKF 96990 [extracellular space]

362. transport of D-Glucuronate SKF 89124 Glucuronide
   SKF 89124 Glucuronide [extracellular space] => SKF 89124 Glucuronide [cytosol]
   Genes: 686659.3.51_58.peg

363. beta-glucuronidase reaction product export Hydroxy Ropinirole
   Hydroxy Ropinirole [cytosol] => Hydroxy Ropinirole [extracellular space]

364. transport of D-Glucuronate rosuvastatin-glucuronide
   rosuvastatin-glucuronide [extracellular space] => rosuvastatin-glucuronide [cytosol]
   Genes: 686659.3.51_58.peg

365. beta-glucuronidase reaction product export rosuvastatin
   rosuvastatin [cytosol] => rosuvastatin [extracellular space]

366. transport of D-Glucuronate R-6-Hydroxywarfarin Glucuronate
   R-6-Hydroxywarfarin Glucuronate [extracellular space] => R-6-Hydroxywarfarin Glucuronate [cytosol]
   Genes: 686659.3.51_58.peg

367. beta-glucuronidase reaction product export R-6-Hydroxywarfarin
   R-6-Hydroxywarfarin [cytosol] => R-6-Hydroxywarfarin [extracellular space]

368. transport of D-Glucuronate R-7-Hydroxy Warfarin Glucuronate
   R-7-Hydroxy Warfarin Glucuronate [extracellular space] => R-7-Hydroxy Warfarin Glucuronate [cytosol]
   Genes: 686659.3.51_58.peg

369. beta-glucuronidase reaction product export R-7-Hydroxywarfarin
   R-7-Hydroxywarfarin [cytosol] => R-7-Hydroxywarfarin [extracellular space]

370. transport of D-Glucuronate R-8-Hydroxywarfarin Glucuronate
   R-8-Hydroxywarfarin Glucuronate [extracellular space] => R-8-Hydroxywarfarin Glucuronate [cytosol]
   Genes: 686659.3.51_58.peg

371. beta-glucuronidase reaction product export R-8-Hydroxywarfarin
   R-8-Hydroxywarfarin [cytosol] => R-8-Hydroxywarfarin [extracellular space]

372. salicin transport via PEP:Pyr PTS
   Phosphoenolpyruvate [cytosol] + Salicin [extracellular space] => Pyruvate [cytosol] + Salicin 6-phosphate [cytosol]
   Genes: unknown gene and HMPREF1034_RS05545 and HMPREF1034_RS05545 and HMPREF1034_RS05545 and HMPREF1034_RS08720

373. D sorbitol transport via PEPPyr PTS
   Phosphoenolpyruvate [cytosol] + D-glucitol [extracellular space] => Pyruvate [cytosol] + D-Sorbitol 6-phosphate [cytosol]
   Genes: HMPREF1034_RS00425 and (HMPREF1034_RS08705 or HMPREF1034_RS00435) and unknown gene and HMPREF1034_RS00430 and HMPREF1034_RS08720

374. beta-glucuronidase reaction product export Sb-611855 (Intermediate Of M3)
   Sb-611855 (Intermediate Of M3) [cytosol] => Sb-611855 (Intermediate Of M3) [extracellular space]

375. beta-glucuronidase reaction product export Sb_Y (Intermediate Of M4)
   Sb_Y (Intermediate Of M4) [cytosol] => Sb_Y (Intermediate Of M4) [extracellular space]

376. transport of D-Glucuronate SCH 488128
   SCH 488128 [extracellular space] => SCH 488128 [cytosol]
   Genes: 686659.3.51_58.peg

377. transport of D-Glucuronate SCH 57871 Glucuronide
   SCH 57871 Glucuronide [extracellular space] => SCH 57871 Glucuronide [cytosol]
   Genes: 686659.3.51_58.peg

378. beta-glucuronidase reaction product export SCH 57871
   SCH 57871 [cytosol] => SCH 57871 [extracellular space]

379. transport of D-Glucuronate Nw 1689 Acyl Glucuronide
   Nw 1689 Acyl Glucuronide [extracellular space] => Nw 1689 Acyl Glucuronide [cytosol]
   Genes: 686659.3.51_58.peg

380. beta-glucuronidase reaction product export Nw 1689 (N-Dealkylated Safinamide)
   Nw 1689 (N-Dealkylated Safinamide) [cytosol] => Nw 1689 (N-Dealkylated Safinamide) [extracellular space]

381. transport of D-Glucuronate Sulfathiazole Glucuronide
   Sulfathiazole Glucuronide [extracellular space] => Sulfathiazole Glucuronide [cytosol]
   Genes: 686659.3.51_58.peg

382. beta-glucuronidase reaction product export Sulfathiazole
   Sulfathiazole [cytosol] => Sulfathiazole [extracellular space]

383. transport of D-Glucuronate simvastatin-acyl-glucuronide
   simvastatin-acyl-glucuronide [extracellular space] => simvastatin-acyl-glucuronide [cytosol]
   Genes: 686659.3.51_58.peg

384. transport of D-Glucuronate 2-Sulfamoylacetylphenol Glucuronide
   2-Sulfamoylacetylphenol Glucuronide [extracellular space] => 2-Sulfamoylacetylphenol Glucuronide [cytosol]
   Genes: 686659.3.51_58.peg

385. beta-glucuronidase reaction product export 2-Sulfamoylacetylphenol
   2-Sulfamoylacetylphenol [cytosol] => 2-Sulfamoylacetylphenol [extracellular space]

386. beta-glucuronidase reaction product export simvastatin dihydroxy acid form
   simvastatin dihydroxy acid form [cytosol] => simvastatin dihydroxy acid form [extracellular space]

387. transport of D-Glucuronate SN38 glucuronide
   SN38 glucuronide [extracellular space] => SN38 glucuronide [cytosol]
   Genes: 686659.3.51_58.peg

388. beta-glucuronidase reaction product export SN-38 (active metabolite of irinotecan)
   SN-38 [cytosol] => SN-38 [extracellular space]

389. sulfate transport in via proton symport
   H+ [extracellular space] + sulfate [extracellular space] <=> H+ [cytosol] + sulfate [cytosol]

390. spermidine transport via ABC system, EC 3.6.3.31
   ATP [cytosol] + H2O [cytosol] + Spermidine [extracellular space] => ADP [cytosol] + H+ [cytosol] + phosphate [cytosol] + Spermidine [cytosol]

391. transport of D-Glucuronate Sulfinpyrazone Glucuronide
   Sulfinpyrazone Glucuronide [extracellular space] => Sulfinpyrazone Glucuronide [cytosol]
   Genes: 686659.3.51_58.peg

392. transport of D-Glucuronate Sulfinpyrazone Sulfone Glucuronide
   Sulfinpyrazone Sulfone Glucuronide [extracellular space] => Sulfinpyrazone Sulfone Glucuronide [cytosol]
   Genes: 686659.3.51_58.peg

393. beta-glucuronidase reaction product export Sulfinpyrazone Sulfone
   Sulfinpyrazone Sulfone [cytosol] => Sulfinpyrazone Sulfone [extracellular space]

394. beta-glucuronidase reaction product export Sulfinpyrazone
   Sulfinpyrazone [cytosol] => Sulfinpyrazone [extracellular space]

395. transport of D-Glucuronate Sitagliptin M3 (Ether Glucuronide Conjugate Of A Hydroxylated Derivative)
   Sitagliptin M3 (Ether Glucuronide Conjugate Of A Hydroxylated Derivative) [extracellular space] => Sitagliptin M3 (Ether Glucuronide Conjugate Of A Hydroxylated Derivative) [cytosol]
   Genes: 686659.3.51_58.peg

396. transport of D-Glucuronate Sitagliptin M4 (N-Carbomyl Glucuronide Conjugate)
   Sitagliptin M4 (N-Carbomyl Glucuronide Conjugate) [extracellular space] => Sitagliptin M4 (N-Carbomyl Glucuronide Conjugate) [cytosol]
   Genes: 686659.3.51_58.peg

397. beta-glucuronidase reaction product export Sitagliptin
   Sitagliptin [cytosol] => Sitagliptin [extracellular space]

398. stachyose transport via ABC system (import)
   ATP [cytosol] + H2O [cytosol] + Stachyose [extracellular space] => ADP [cytosol] + H+ [cytosol] + phosphate [cytosol] + Stachyose [cytosol]

399. succinate transport via proton symport
   H+ [extracellular space] + Succinate [extracellular space] <=> H+ [cytosol] + Succinate [cytosol]

400. sucrose transport via PEP:Pyr PTS, EC 2.7.1.69
   Phosphoenolpyruvate [cytosol] + Sucrose [extracellular space] => Pyruvate [cytosol] + Sucrose 6-phosphate [cytosol]
   Genes: HMPREF1034_RS08720 and unknown genes

401. transport of D-Glucuronate S-4-Hydroxywarfarin Glucuronate
   S-4-Hydroxywarfarin Glucuronate [extracellular space] => S-4-Hydroxywarfarin Glucuronate [cytosol]
   Genes: 686659.3.51_58.peg

402. beta-glucuronidase reaction product export S-4-Hydroxywarfarin
   S-4-Hydroxywarfarin [cytosol] => S-4-Hydroxywarfarin [extracellular space]

403. transport of D-Glucuronate S-6-Hydroxywarfarin Glucuronate
   S-6-Hydroxywarfarin Glucuronate [extracellular space] => S-6-Hydroxywarfarin Glucuronate [cytosol]
   Genes: 686659.3.51_58.peg

404. beta-glucuronidase reaction product export S-6-Hydroxywarfarin
   S-6-Hydroxywarfarin [cytosol] => S-6-Hydroxywarfarin [extracellular space]

405. transport of D-Glucuronate N-(2-Methyl-3-Chlorophenyl)-Anthranilic Acid
   N-(2-Methyl-3-Chlorophenyl)-Anthranilic Acid [extracellular space] => N-(2-Methyl-3-Chlorophenyl)-Anthranilic Acid [cytosol]
   Genes: 686659.3.51_58.peg

406. transport of D-Glucuronate Troglitazone Glucuronide
   Troglitazone Glucuronide [extracellular space] => Troglitazone Glucuronide [cytosol]
   Genes: 686659.3.51_58.peg

407. beta-glucuronidase reaction product export Troglitazone
   Troglitazone [cytosol] => Troglitazone [extracellular space]

408. Thiamine Transport in via Proton Antiport
   H+ [cytosol] + Thiamin [extracellular space] <=> H+ [extracellular space] + Thiamin [cytosol]
   Genes: HMPREF1034_RS02730

409. beta-glucuronidase reaction product export thiomethyl-sulphoxide-conjugate-acetaminophen
   thiomethyl-sulphoxide-conjugate-acetaminophen [cytosol] => thiomethyl-sulphoxide-conjugate-acetaminophen [extracellular space]

410. beta-glucuronidase reaction product export Tolfenamic Acid 1A
   Tolfenamic Acid 1A [cytosol] => Tolfenamic Acid 1A [extracellular space]

411. beta-glucuronidase reaction product export Tolfenamic Acid 1B
   Tolfenamic Acid 1B [cytosol] => Tolfenamic Acid 1B [extracellular space]

412. beta-glucuronidase reaction product export Tolfenamic Acid 1X
   Tolfenamic Acid 1X [cytosol] => Tolfenamic Acid 1X [extracellular space]

413. beta-glucuronidase reaction product export Tolfenamic Acid 2A
   Tolfenamic Acid 2A [cytosol] => Tolfenamic Acid 2A [extracellular space]

414. beta-glucuronidase reaction product export Tolfenamic Acid 2
   Tolfenamic Acid 2 [cytosol] => Tolfenamic Acid 2 [extracellular space]

415. beta-glucuronidase reaction product export Tolfenamic Acid 3
   Tolfenamic Acid 3 [cytosol] => Tolfenamic Acid 3 [extracellular space]

416. beta-glucuronidase reaction product export Tolfenamic Acid 4
   Tolfenamic Acid 4 [cytosol] => Tolfenamic Acid 4 [extracellular space]

417. transport of D-Glucuronate N-(2-Hydroxymethyl-3-Chlorophenyl)-Anthranilic Acid
   N-(2-Hydroxymethyl-3-Chlorophenyl)-Anthranilic Acid [extracellular space] => N-(2-Hydroxymethyl-3-Chlorophenyl)-Anthranilic Acid [cytosol]
   Genes: 686659.3.51_58.peg

418. transport of D-Glucuronate N-(2-Hydroxymethyl-3-Chloro-4-Hydroxyphenyl)-Anthranilic Acid
   N-(2-Hydroxymethyl-3-Chloro-4-Hydroxyphenyl)-Anthranilic Acid [extracellular space] => N-(2-Hydroxymethyl-3-Chloro-4-Hydroxyphenyl)-Anthranilic Acid [cytosol]
   Genes: 686659.3.51_58.peg

419. transport of D-Glucuronate N-(2-Formyl-3-Chlorophenyl) Anthranilic Acid
   N-(2-Formyl-3-Chlorophenyl) Anthranilic Acid [extracellular space] => N-(2-Formyl-3-Chlorophenyl) Anthranilic Acid [cytosol]
   Genes: 686659.3.51_58.peg

420. transport of D-Glucuronate Tolfenamic Acid M4A
   Tolfenamic Acid M4A [extracellular space] => Tolfenamic Acid M4A [cytosol]
   Genes: 686659.3.51_58.peg

421. transport of D-Glucuronate N-(2-Methyl-3- Chloro-4-Hydroxyphenyl)-Anthranilic Acid
   N-(2-Methyl-3- Chloro-4-Hydroxyphenyl)-Anthranilic Acid [extracellular space] => N-(2-Methyl-3- Chloro-4-Hydroxyphenyl)-Anthranilic Acid [cytosol]
   Genes: 686659.3.51_58.peg

422. transport of D-Glucuronate Tolfenamic Acid M5A
   Tolfenamic Acid M5A [extracellular space] => Tolfenamic Acid M5A [cytosol]
   Genes: 686659.3.51_58.peg

423. transport of D-Glucuronate Tolfenamic Acid M5B
   Tolfenamic Acid M5B [extracellular space] => Tolfenamic Acid M5B [cytosol]
   Genes: 686659.3.51_58.peg

424. transport of D-Glucuronate N-(2-Carboxy-3-Chlorophenyl)-Anthranilic Acid
   N-(2-Carboxy-3-Chlorophenyl)-Anthranilic Acid [extracellular space] => N-(2-Carboxy-3-Chlorophenyl)-Anthranilic Acid [cytosol]
   Genes: 686659.3.51_58.peg

425. transport of D-Glucuronate N-(2-Methyl-3-Chloro-4-Metoxyphenyl)-Anthranilic Acid
   N-(2-Methyl-3-Chloro-4-Metoxyphenyl)-Anthranilic Acid [extracellular space] => N-(2-Methyl-3-Chloro-4-Metoxyphenyl)-Anthranilic Acid [cytosol]
   Genes: 686659.3.51_58.peg

426. beta-glucuronidase reaction product export Tolfenamic Acid
   Tolfenamic Acid [cytosol] => Tolfenamic Acid [extracellular space]

427. transport of D-Glucuronate Telmisartan Glucuronide
   Telmisartan Glucuronide [extracellular space] => Telmisartan Glucuronide [cytosol]
   Genes: 686659.3.51_58.peg

428. beta-glucuronidase reaction product export Telmisartan
   Telmisartan [cytosol] => Telmisartan [extracellular space]

429. beta-glucuronidase reaction product export thiomethyl-conjugate-acetaminophen
   thiomethyl-conjugate-acetaminophen [cytosol] => thiomethyl-conjugate-acetaminophen [extracellular space]

430. transport of D-Glucuronate Tolcapone N-Acetyl Amino Glucuronide
   Tolcapone N-Acetyl Amino Glucuronide [extracellular space] => Tolcapone N-Acetyl Amino Glucuronide [cytosol]
   Genes: 686659.3.51_58.peg

431. beta-glucuronidase reaction product export Tolcapone N-Acetyl Amino Metabolite
   Tolcapone N-Acetyl Amino Metabolite [cytosol] => Tolcapone N-Acetyl Amino Metabolite [extracellular space]

432. transport of D-Glucuronate Tolcapone Amine Glucuronide
   Tolcapone Amine Glucuronide [extracellular space] => Tolcapone Amine Glucuronide [cytosol]
   Genes: 686659.3.51_58.peg

433. beta-glucuronidase reaction product export Tolcapone Amine Derivative
   Tolcapone Amine Derivative [cytosol] => Tolcapone Amine Derivative [extracellular space]

434. transport of D-Glucuronate Tolcapone 3-Beta-D-Glucuronide
   Tolcapone 3-Beta-D-Glucuronide [extracellular space] => Tolcapone 3-Beta-D-Glucuronide [cytosol]
   Genes: 686659.3.51_58.peg

435. beta-glucuronidase reaction product export Tolcapone?è
   Tolcapone [cytosol] => Tolcapone [extracellular space]

436. beta-glucuronidase reaction product export Tempol Hydroxylamine
   Tempol Hydroxylamine [cytosol] => Tempol Hydroxylamine [extracellular space]

437. transport of D-Glucuronate Tempol 1-O-Glucuronide And 4-O-Glucoside
   Tempol 1-O-Glucuronide And 4-O-Glucoside [extracellular space] => Tempol 1-O-Glucuronide And 4-O-Glucoside [cytosol]
   Genes: 686659.3.51_58.peg

438. transport of D-Glucuronate Tempol 4-O-Glucuronide
   Tempol 4-O-Glucuronide [extracellular space] => Tempol 4-O-Glucuronide [cytosol]
   Genes: 686659.3.51_58.peg

439. beta-glucuronidase reaction product export Tempol 4-O-Glucoside
   Tempol 4-O-Glucoside [cytosol] => Tempol 4-O-Glucoside [extracellular space]

440. trehalose transport via PEP:Pyr PTS, EC 2.7.1.69
   Phosphoenolpyruvate [cytosol] + Trehalose [extracellular space] => Pyruvate [cytosol] + alpha,alpha-Trehalose 6-phosphate [cytosol]
   Genes: unknown gene and HMPREF1034_RS08720 and unknown genes

441. L-tryptophan reversible transport via proton symport
   H+ [extracellular space] + L-tryptophan [extracellular space] <=> H+ [cytosol] + L-tryptophan [cytosol]
   Genes: 686659.3.1013_17.peg or 686659.3.1465_17.peg

442. transport of D-Glucuronate thiomethyl-sulphoxide-acetaminophen-glucuronide
   thiomethyl-sulphoxide-acetaminophen-glucuronide [extracellular space] => thiomethyl-sulphoxide-acetaminophen-glucuronide [cytosol]
   Genes: 686659.3.51_58.peg

443. L-tyrosine reversible transport via proton symport
   H+ [extracellular space] + L-tyrosine [extracellular space] <=> H+ [cytosol] + L-tyrosine [cytosol]
   Genes: 686659.3.1013_17.peg or 686659.3.1465_17.peg

444. uracil transport in via proton symport reversible
   H+ [extracellular space] + uracil [extracellular space] <=> H+ [cytosol] + uracil [cytosol]
   Genes: HMPREF1034_RS02730 or HMPREF1034_RS07925

445. L-valine reversible transport via proton symport
   H+ [extracellular space] + L-valine [extracellular space] <=> H+ [cytosol] + L-valine [cytosol]
   Genes: HMPREF1034_RS03535

446. L-Valine Transport in via Sodium Symport
   Sodium [extracellular space] + L-valine [extracellular space] => Sodium [cytosol] + L-valine [cytosol]
   Genes: 686659.3.1455_27.peg

447. Transport of estriol-16-glucuronide
   16-Glucuronide-estriol [extracellular space] => 16-Glucuronide-estriol [cytosol]
   Genes: 686659.3.51_58.peg

448. Postulated Transport Reaction
   Riboflavin [extracellular space] <=> Riboflavin [cytosol]
   Genes: 686659.3.2146.peg

449. Y+Lat2 Utilized Transport
   L-arginine [extracellular space] + Ornithine [cytosol] <=> L-arginine [cytosol] + Ornithine [extracellular space]
   Genes: 686659.3.1538.peg

450. Major Facilitator(MFS) TCDB:2.A.1.14.6
   Chloride [extracellular space] <=> Chloride [cytosol]
   Genes: HMPREF1034_RS09925 or WP_002515888.1

451. Major Facilitator (Mfs) Tcdb:2.A.18.8.1
   H+ [extracellular space] + L-serine [extracellular space] => H+ [cytosol] + L-serine [cytosol]

452. Major Facilitator (Mfs) Tcdb:2.A.1.44.1
   L-serine [extracellular space] <=> L-serine [cytosol]
   Genes: 686659.3.278_12.peg

453. Copper transport via ABC system, EC 3.6.3.4
   ATP [cytosol] + Cu2+ [extracellular space] + H2O [cytosol] => ADP [cytosol] + Cu2+ [cytosol] + H+ [cytosol] + phosphate [cytosol]
   Genes: HMPREF1034_RS01795 or HMPREF1034_RS02890

454. Copper export via ATPase, EC 3.6.3, 3.6.3.4
   ATP [cytosol] + Cu2+ [cytosol] + H2O [cytosol] => ADP [cytosol] + Cu2+ [extracellular space] + H+ [cytosol] + phosphate [cytosol]
   Genes: HMPREF1034_RS02890 or HMPREF1034_RS01795

455. transport of D-Glucuronate Hesperetin 3-O-Glucuronide (Aglycone Of Hesperidin)
   Hesperetin 3-O-Glucuronide (Aglycone Of Hesperidin) [extracellular space] => Hesperetin 3-O-Glucuronide (Aglycone Of Hesperidin) [cytosol]
   Genes: 686659.3.51_58.peg

456. beta-glucuronidase reaction product export Hesperetin 3-O-Glucuronide (Aglycone Of Hesperidin)
   Hesperetin 3-O-Glucuronide (Aglycone Of Hesperidin) [cytosol] => Hesperetin 3-O-Glucuronide (Aglycone Of Hesperidin) [extracellular space]

457. transport of D-Glucuronate Hesperetin 7-O-Glucuronide (Aglycone Of Hesperidin)
   Hesperetin 7-O-Glucuronide (Aglycone Of Hesperidin) [extracellular space] => Hesperetin 7-O-Glucuronide (Aglycone Of Hesperidin) [cytosol]
   Genes: 686659.3.51_58.peg

458. beta-glucuronidase reaction product export Hesperetin 7-O-Glucuronide (Aglycone Of Hesperidin)
   Hesperetin 7-O-Glucuronide (Aglycone Of Hesperidin) [cytosol] => Hesperetin 7-O-Glucuronide (Aglycone Of Hesperidin) [extracellular space]

459. magnesium transport via ABC system, EC 3.6.3.2
   ATP [cytosol] + H2O [cytosol] + magnesium [extracellular space] => ADP [cytosol] + H+ [cytosol] + magnesium [cytosol] + phosphate [cytosol]

460. magnesium transport in/out via permease (no H+)
   magnesium [cytosol] <=> magnesium [extracellular space]
   Genes: (WP_002515179.1 or WP_002517616.1) or HMPREF1034_RS07150

461. D-ribose transport out via ABC system
   ATP [cytosol] + H2O [cytosol] + D-ribose [cytosol] => ADP [cytosol] + H+ [cytosol] + phosphate [cytosol] + D-ribose [extracellular space]
   Genes: HMPREF1034_RS10190 and HMPREF1034_RS10205 and HMPREF1034_RS10200 and HMPREF1034_RS10210

462. D-ribose transport via ABC system, EC 3.6.3.17
   ATP [cytosol] + H2O [cytosol] + D-ribose [extracellular space] => ADP [cytosol] + H+ [cytosol] + phosphate [cytosol] + D-ribose [cytosol]
   Genes: HMPREF1034_RS10210 and HMPREF1034_RS10200 and HMPREF1034_RS10205 and HMPREF1034_RS10190

463. transport of D-Glucuronate N-(2-Methyl-3-Chloro-5-Hydroxyphenyl)-Anthranilic Acid
   N-(2-Methyl-3-Chloro-5-Hydroxyphenyl)-Anthranilic Acid [extracellular space] => N-(2-Methyl-3-Chloro-5-Hydroxyphenyl)-Anthranilic Acid [cytosol]
   Genes: 686659.3.51_58.peg

464. beta-glucuronidase reaction product export N-(2-Methyl-3-Chloro-5-Hydroxyphenyl)-Anthranilic Acid
   N-(2-Methyl-3-Chloro-5-Hydroxyphenyl)-Anthranilic Acid [cytosol] => N-(2-Methyl-3-Chloro-5-Hydroxyphenyl)-Anthranilic Acid [extracellular space]